D-Glutamine and D-glutamate metabolism in Acutalibacter muris
Subsystem of 1796620.0 (lanl/friendlyNets), a genome-scale metabolic model of Acutalibacter muris. It holds 3 reactions and 4 genes.
The model file names no subsystems; reactions are grouped by the subsystem or pathway that their identifiers have in BiGG, VMH, KEGG or MetaCyc, so a group may be only a fragment of its pathway.

1. UDP-N-acetylmuramate:L-alanine ligase (ADP-forming), EC 6.3.2.8
   UDP-MurNAc + ATP + L-Alanine → UDP-N-acetylmuramoyl-L-alanine + ADP + Phosphate + H+  (cytosol)
   Genes: WP_066536107.1 or WP_066533538.1

2. UDP-N-acetylmuramoyl-L-alanine:D-glutamate ligase(ADP-forming), EC 6.3.2.9
   D-Glutamate + ATP + UDP-N-acetylmuramoyl-L-alanine → ADP + Phosphate + H+ + UDP-N-acetylmuramoyl-L-alanyl-D-glutamate  (cytosol)
   Genes: WP_066536375.1

3. glutamate racemase, EC 5.1.1.3
   L-Glutamate ⇌ D-Glutamate  (cytosol)
   Genes: WP_066539440.1

Genes: WP_066536107.1, WP_066533538.1, WP_066536375.1, WP_066539440.1